Reactions with no subsystem in Komagataella phaffii GS115 (part 116 of 122)
Subsystem of modelPP_BGL (edkerk/pcSecYeastSpecies), a genome-scale metabolic model of Komagataella phaffii GS115. It holds 18080 reactions and 849 genes.

- 2846 H2O + 1423 ATP + 1423 GTP + 20 L-Tyrosyl-tRNA(Tyr) + 31 L-Alanyl-tRNA(Ala) + 17 L-Arginyl-tRNA(Arg) + 48 L-Asparaginyl-tRNA(Asn) + 4 L-Cysteinyl-tRNA(Cys) + 19 L-Glutaminyl-tRNA(Gln) + 30 Glycyl-tRNA(Gly) + 13 L-Histidyl-tRNA(His) + 50 L-Isoleucyl-tRNA(Ile) + 86 L-Leucyl-tRNA(Leu) + 60 L-Lysine-tRNA (Lys) + 6 L-Methionyl-tRNA (Met) + 30 L-Phenylalanyl-tRNA(Phe) + 28 L-Prolyl-tRNA(Pro) + 79 L-Seryl-tRNA(Ser) + 45 L-Threonyl-tRNA(Thr) + 3 L-Tryptophanyl-tRNA(Trp) + 56 L-Valyl-tRNA(Val) + 38 L-Aspartyl-tRNA(Asp) + 48 L-Glutamyl-tRNA(Glu) → 2846 H+ + 2846 Phosphate + 1423 ADP + 1423 GDP + 20 tRNA(Tyr) + 31 tRNA(Ala) + 17 tRNA(Arg) + 48 tRNA(Asn) + 4 tRNA(Cys) + 19 tRNA(Gln) + 30 tRNA(Gly) + 13 tRNA(His) + 50 tRNA(Ile) + 86 tRNA(Leu) + 60 tRNA(Lys) + 6 tRNA(Met) + 30 tRNA(Phe) + 28 tRNA(Pro) + 79 tRNA(Ser) + 45 tRNA(Thr) + 3 tRNA(Trp) + 56 tRNA(Val) + 38 tRNA(Asp) + 48 tRNA (Glu) + PAS_chr1-1_0065_peptide in the cytoplasm. r_PAS_chr1-1_0065_peptide_translation, no gene assigned.
- 526 H2O + 263 ATP + 263 GTP + 3 L-Tyrosyl-tRNA(Tyr) + 7 L-Alanyl-tRNA(Ala) + 9 L-Arginyl-tRNA(Arg) + 7 L-Asparaginyl-tRNA(Asn) + L-Cysteinyl-tRNA(Cys) + 4 L-Glutaminyl-tRNA(Gln) + 11 Glycyl-tRNA(Gly) + 4 L-Histidyl-tRNA(His) + 13 L-Isoleucyl-tRNA(Ile) + 10 L-Leucyl-tRNA(Leu) + 10 L-Lysine-tRNA (Lys) + 4 L-Methionyl-tRNA (Met) + 6 L-Phenylalanyl-tRNA(Phe) + 3 L-Prolyl-tRNA(Pro) + 8 L-Seryl-tRNA(Ser) + 7 L-Threonyl-tRNA(Thr) + L-Tryptophanyl-tRNA(Trp) + 11 L-Valyl-tRNA(Val) + 6 L-Aspartyl-tRNA(Asp) + 6 L-Glutamyl-tRNA(Glu) → 526 H+ + 526 Phosphate + 263 ADP + 263 GDP + 3 tRNA(Tyr) + 7 tRNA(Ala) + 9 tRNA(Arg) + 7 tRNA(Asn) + tRNA(Cys) + 4 tRNA(Gln) + 11 tRNA(Gly) + 4 tRNA(His) + 13 tRNA(Ile) + 10 tRNA(Leu) + 10 tRNA(Lys) + 4 tRNA(Met) + 6 tRNA(Phe) + 3 tRNA(Pro) + 8 tRNA(Ser) + 7 tRNA(Thr) + tRNA(Trp) + 11 tRNA(Val) + 6 tRNA(Asp) + 6 tRNA (Glu) + PAS_chr1-1_0076_peptide in the cytoplasm. r_PAS_chr1-1_0076_peptide_translation, no gene assigned.
- 802 H2O + 401 ATP + 401 GTP + 5 L-Tyrosyl-tRNA(Tyr) + 12 L-Alanyl-tRNA(Ala) + 8 L-Arginyl-tRNA(Arg) + 12 L-Asparaginyl-tRNA(Asn) + 12 L-Glutaminyl-tRNA(Gln) + 11 Glycyl-tRNA(Gly) + 8 L-Isoleucyl-tRNA(Ile) + 18 L-Leucyl-tRNA(Leu) + 26 L-Lysine-tRNA (Lys) + 5 L-Methionyl-tRNA (Met) + 2 L-Phenylalanyl-tRNA(Phe) + 12 L-Prolyl-tRNA(Pro) + 13 L-Seryl-tRNA(Ser) + 12 L-Threonyl-tRNA(Thr) + 4 L-Tryptophanyl-tRNA(Trp) + 11 L-Valyl-tRNA(Val) + 12 L-Aspartyl-tRNA(Asp) + 17 L-Glutamyl-tRNA(Glu) → 802 H+ + 802 Phosphate + 401 ADP + 401 GDP + 5 tRNA(Tyr) + 12 tRNA(Ala) + 8 tRNA(Arg) + 12 tRNA(Asn) + 12 tRNA(Gln) + 11 tRNA(Gly) + 8 tRNA(Ile) + 18 tRNA(Leu) + 26 tRNA(Lys) + 5 tRNA(Met) + 2 tRNA(Phe) + 12 tRNA(Pro) + 13 tRNA(Ser) + 12 tRNA(Thr) + 4 tRNA(Trp) + 11 tRNA(Val) + 12 tRNA(Asp) + 17 tRNA (Glu) + PAS_chr1-1_0088_peptide in the cytoplasm. r_PAS_chr1-1_0088_peptide_translation, no gene assigned.
- 4766 H2O + 2383 ATP + 2383 GTP + 33 L-Tyrosyl-tRNA(Tyr) + 73 L-Alanyl-tRNA(Ala) + 65 L-Arginyl-tRNA(Arg) + 57 L-Asparaginyl-tRNA(Asn) + 3 L-Cysteinyl-tRNA(Cys) + 44 L-Glutaminyl-tRNA(Gln) + 66 Glycyl-tRNA(Gly) + 20 L-Histidyl-tRNA(His) + 51 L-Isoleucyl-tRNA(Ile) + 95 L-Leucyl-tRNA(Leu) + 125 L-Lysine-tRNA (Lys) + 26 L-Methionyl-tRNA (Met) + 49 L-Phenylalanyl-tRNA(Phe) + 54 L-Prolyl-tRNA(Pro) + 69 L-Seryl-tRNA(Ser) + 60 L-Threonyl-tRNA(Thr) + 11 L-Tryptophanyl-tRNA(Trp) + 71 L-Valyl-tRNA(Val) + 94 L-Aspartyl-tRNA(Asp) + 125 L-Glutamyl-tRNA(Glu) → 4766 H+ + 4766 Phosphate + 2383 ADP + 2383 GDP + 33 tRNA(Tyr) + 73 tRNA(Ala) + 65 tRNA(Arg) + 57 tRNA(Asn) + 3 tRNA(Cys) + 44 tRNA(Gln) + 66 tRNA(Gly) + 20 tRNA(His) + 51 tRNA(Ile) + 95 tRNA(Leu) + 125 tRNA(Lys) + 26 tRNA(Met) + 49 tRNA(Phe) + 54 tRNA(Pro) + 69 tRNA(Ser) + 60 tRNA(Thr) + 11 tRNA(Trp) + 71 tRNA(Val) + 94 tRNA(Asp) + 125 tRNA (Glu) + PAS_chr1-1_0179_peptide in the cytoplasm. r_PAS_chr1-1_0179_peptide_translation, no gene assigned.
- 874 H2O + 437 ATP + 437 GTP + 5 L-Tyrosyl-tRNA(Tyr) + 9 L-Alanyl-tRNA(Ala) + 9 L-Arginyl-tRNA(Arg) + 14 L-Asparaginyl-tRNA(Asn) + 2 L-Cysteinyl-tRNA(Cys) + 9 L-Glutaminyl-tRNA(Gln) + 9 Glycyl-tRNA(Gly) + 2 L-Histidyl-tRNA(His) + 9 L-Isoleucyl-tRNA(Ile) + 27 L-Leucyl-tRNA(Leu) + 27 L-Lysine-tRNA (Lys) + 8 L-Methionyl-tRNA (Met) + 9 L-Phenylalanyl-tRNA(Phe) + 9 L-Prolyl-tRNA(Pro) + 18 L-Seryl-tRNA(Ser) + 8 L-Threonyl-tRNA(Thr) + L-Tryptophanyl-tRNA(Trp) + 22 L-Valyl-tRNA(Val) + 13 L-Aspartyl-tRNA(Asp) + 8 L-Glutamyl-tRNA(Glu) → 874 H+ + 874 Phosphate + 437 ADP + 437 GDP + 5 tRNA(Tyr) + 9 tRNA(Ala) + 9 tRNA(Arg) + 14 tRNA(Asn) + 2 tRNA(Cys) + 9 tRNA(Gln) + 9 tRNA(Gly) + 2 tRNA(His) + 9 tRNA(Ile) + 27 tRNA(Leu) + 27 tRNA(Lys) + 8 tRNA(Met) + 9 tRNA(Phe) + 9 tRNA(Pro) + 18 tRNA(Ser) + 8 tRNA(Thr) + tRNA(Trp) + 22 tRNA(Val) + 13 tRNA(Asp) + 8 tRNA (Glu) + PAS_chr1-1_0183_peptide in the cytoplasm. r_PAS_chr1-1_0183_peptide_translation, no gene assigned.
- 2674 H2O + 1337 ATP + 1337 GTP + 17 L-Tyrosyl-tRNA(Tyr) + 44 L-Alanyl-tRNA(Ala) + 32 L-Arginyl-tRNA(Arg) + 37 L-Asparaginyl-tRNA(Asn) + 4 L-Cysteinyl-tRNA(Cys) + 25 L-Glutaminyl-tRNA(Gln) + 35 Glycyl-tRNA(Gly) + 16 L-Histidyl-tRNA(His) + 29 L-Isoleucyl-tRNA(Ile) + 68 L-Leucyl-tRNA(Leu) + 62 L-Lysine-tRNA (Lys) + 6 L-Methionyl-tRNA (Met) + 23 L-Phenylalanyl-tRNA(Phe) + 36 L-Prolyl-tRNA(Pro) + 46 L-Seryl-tRNA(Ser) + 36 L-Threonyl-tRNA(Thr) + 7 L-Tryptophanyl-tRNA(Trp) + 37 L-Valyl-tRNA(Val) + 44 L-Aspartyl-tRNA(Asp) + 64 L-Glutamyl-tRNA(Glu) → 2674 H+ + 2674 Phosphate + 1337 ADP + 1337 GDP + 17 tRNA(Tyr) + 44 tRNA(Ala) + 32 tRNA(Arg) + 37 tRNA(Asn) + 4 tRNA(Cys) + 25 tRNA(Gln) + 35 tRNA(Gly) + 16 tRNA(His) + 29 tRNA(Ile) + 68 tRNA(Leu) + 62 tRNA(Lys) + 6 tRNA(Met) + 23 tRNA(Phe) + 36 tRNA(Pro) + 46 tRNA(Ser) + 36 tRNA(Thr) + 7 tRNA(Trp) + 37 tRNA(Val) + 44 tRNA(Asp) + 64 tRNA (Glu) + PAS_chr1-1_0186_peptide in the cytoplasm. r_PAS_chr1-1_0186_peptide_translation, no gene assigned.
- 19806 H2O + 9903 ATP + 9903 GTP + 120 L-Tyrosyl-tRNA(Tyr) + 296 L-Alanyl-tRNA(Ala) + 189 L-Arginyl-tRNA(Arg) + 286 L-Asparaginyl-tRNA(Asn) + 41 L-Cysteinyl-tRNA(Cys) + 226 L-Glutaminyl-tRNA(Gln) + 203 Glycyl-tRNA(Gly) + 89 L-Histidyl-tRNA(His) + 300 L-Isoleucyl-tRNA(Ile) + 558 L-Leucyl-tRNA(Leu) + 319 L-Lysine-tRNA (Lys) + 86 L-Methionyl-tRNA (Met) + 239 L-Phenylalanyl-tRNA(Phe) + 179 L-Prolyl-tRNA(Pro) + 432 L-Seryl-tRNA(Ser) + 250 L-Threonyl-tRNA(Thr) + 46 L-Tryptophanyl-tRNA(Trp) + 312 L-Valyl-tRNA(Val) + 356 L-Aspartyl-tRNA(Asp) + 424 L-Glutamyl-tRNA(Glu) → 19806 H+ + 19806 Phosphate + 9903 ADP + 9903 GDP + 120 tRNA(Tyr) + 296 tRNA(Ala) + 189 tRNA(Arg) + 286 tRNA(Asn) + 41 tRNA(Cys) + 226 tRNA(Gln) + 203 tRNA(Gly) + 89 tRNA(His) + 300 tRNA(Ile) + 558 tRNA(Leu) + 319 tRNA(Lys) + 86 tRNA(Met) + 239 tRNA(Phe) + 179 tRNA(Pro) + 432 tRNA(Ser) + 250 tRNA(Thr) + 46 tRNA(Trp) + 312 tRNA(Val) + 356 tRNA(Asp) + 424 tRNA (Glu) + PAS_chr1-1_0187_peptide in the cytoplasm. r_PAS_chr1-1_0187_peptide_translation, no gene assigned.
- 666 H2O + 333 ATP + 333 GTP + L-Tyrosyl-tRNA(Tyr) + 16 L-Alanyl-tRNA(Ala) + 8 L-Arginyl-tRNA(Arg) + 6 L-Asparaginyl-tRNA(Asn) + L-Cysteinyl-tRNA(Cys) + 6 L-Glutaminyl-tRNA(Gln) + 12 Glycyl-tRNA(Gly) + 2 L-Histidyl-tRNA(His) + 17 L-Isoleucyl-tRNA(Ile) + 10 L-Leucyl-tRNA(Leu) + 18 L-Lysine-tRNA (Lys) + 3 L-Methionyl-tRNA (Met) + 4 L-Phenylalanyl-tRNA(Phe) + 12 L-Prolyl-tRNA(Pro) + 11 L-Seryl-tRNA(Ser) + 6 L-Threonyl-tRNA(Thr) + 13 L-Valyl-tRNA(Val) + 9 L-Aspartyl-tRNA(Asp) + 11 L-Glutamyl-tRNA(Glu) → 666 H+ + 666 Phosphate + 333 ADP + 333 GDP + tRNA(Tyr) + 16 tRNA(Ala) + 8 tRNA(Arg) + 6 tRNA(Asn) + tRNA(Cys) + 6 tRNA(Gln) + 12 tRNA(Gly) + 2 tRNA(His) + 17 tRNA(Ile) + 10 tRNA(Leu) + 18 tRNA(Lys) + 3 tRNA(Met) + 4 tRNA(Phe) + 12 tRNA(Pro) + 11 tRNA(Ser) + 6 tRNA(Thr) + 13 tRNA(Val) + 9 tRNA(Asp) + 11 tRNA (Glu) + PAS_chr1-1_0189_peptide in the cytoplasm. r_PAS_chr1-1_0189_peptide_translation, no gene assigned.
- 2798 H2O + 1399 ATP + 1399 GTP + 17 L-Tyrosyl-tRNA(Tyr) + 27 L-Alanyl-tRNA(Ala) + 26 L-Arginyl-tRNA(Arg) + 50 L-Asparaginyl-tRNA(Asn) + 13 L-Cysteinyl-tRNA(Cys) + 29 L-Glutaminyl-tRNA(Gln) + 43 Glycyl-tRNA(Gly) + 12 L-Histidyl-tRNA(His) + 43 L-Isoleucyl-tRNA(Ile) + 78 L-Leucyl-tRNA(Leu) + 47 L-Lysine-tRNA (Lys) + 4 L-Methionyl-tRNA (Met) + 25 L-Phenylalanyl-tRNA(Phe) + 22 L-Prolyl-tRNA(Pro) + 58 L-Seryl-tRNA(Ser) + 37 L-Threonyl-tRNA(Thr) + 15 L-Tryptophanyl-tRNA(Trp) + 67 L-Valyl-tRNA(Val) + 50 L-Aspartyl-tRNA(Asp) + 36 L-Glutamyl-tRNA(Glu) → 2798 H+ + 2798 Phosphate + 1399 ADP + 1399 GDP + 17 tRNA(Tyr) + 27 tRNA(Ala) + 26 tRNA(Arg) + 50 tRNA(Asn) + 13 tRNA(Cys) + 29 tRNA(Gln) + 43 tRNA(Gly) + 12 tRNA(His) + 43 tRNA(Ile) + 78 tRNA(Leu) + 47 tRNA(Lys) + 4 tRNA(Met) + 25 tRNA(Phe) + 22 tRNA(Pro) + 58 tRNA(Ser) + 37 tRNA(Thr) + 15 tRNA(Trp) + 67 tRNA(Val) + 50 tRNA(Asp) + 36 tRNA (Glu) + PAS_chr1-1_0199_peptide in the cytoplasm. r_PAS_chr1-1_0199_peptide_translation, no gene assigned.
- 978 H2O + 489 ATP + 489 GTP + 6 L-Tyrosyl-tRNA(Tyr) + 34 L-Alanyl-tRNA(Ala) + 11 L-Arginyl-tRNA(Arg) + 11 L-Asparaginyl-tRNA(Asn) + L-Cysteinyl-tRNA(Cys) + 11 L-Glutaminyl-tRNA(Gln) + 8 Glycyl-tRNA(Gly) + 3 L-Histidyl-tRNA(His) + 11 L-Isoleucyl-tRNA(Ile) + 25 L-Leucyl-tRNA(Leu) + 27 L-Lysine-tRNA (Lys) + 3 L-Methionyl-tRNA (Met) + 6 L-Phenylalanyl-tRNA(Phe) + 13 L-Prolyl-tRNA(Pro) + 10 L-Seryl-tRNA(Ser) + 14 L-Threonyl-tRNA(Thr) + 2 L-Tryptophanyl-tRNA(Trp) + 21 L-Valyl-tRNA(Val) + 8 L-Aspartyl-tRNA(Asp) + 19 L-Glutamyl-tRNA(Glu) → 978 H+ + 978 Phosphate + 489 ADP + 489 GDP + 6 tRNA(Tyr) + 34 tRNA(Ala) + 11 tRNA(Arg) + 11 tRNA(Asn) + tRNA(Cys) + 11 tRNA(Gln) + 8 tRNA(Gly) + 3 tRNA(His) + 11 tRNA(Ile) + 25 tRNA(Leu) + 27 tRNA(Lys) + 3 tRNA(Met) + 6 tRNA(Phe) + 13 tRNA(Pro) + 10 tRNA(Ser) + 14 tRNA(Thr) + 2 tRNA(Trp) + 21 tRNA(Val) + 8 tRNA(Asp) + 19 tRNA (Glu) + PAS_chr1-1_0216_peptide in the cytoplasm. r_PAS_chr1-1_0216_peptide_translation, no gene assigned.
- 1022 H2O + 511 ATP + 511 GTP + 5 L-Tyrosyl-tRNA(Tyr) + 23 L-Alanyl-tRNA(Ala) + 24 L-Arginyl-tRNA(Arg) + 12 L-Asparaginyl-tRNA(Asn) + 8 L-Glutaminyl-tRNA(Gln) + 36 Glycyl-tRNA(Gly) + 8 L-Histidyl-tRNA(His) + 21 L-Isoleucyl-tRNA(Ile) + 16 L-Leucyl-tRNA(Leu) + 21 L-Lysine-tRNA (Lys) + 3 L-Methionyl-tRNA (Met) + 5 L-Phenylalanyl-tRNA(Phe) + 11 L-Prolyl-tRNA(Pro) + 13 L-Seryl-tRNA(Ser) + 14 L-Threonyl-tRNA(Thr) + L-Tryptophanyl-tRNA(Trp) + 17 L-Valyl-tRNA(Val) + 8 L-Aspartyl-tRNA(Asp) + 9 L-Glutamyl-tRNA(Glu) → 1022 H+ + 1022 Phosphate + 511 ADP + 511 GDP + 5 tRNA(Tyr) + 23 tRNA(Ala) + 24 tRNA(Arg) + 12 tRNA(Asn) + 8 tRNA(Gln) + 36 tRNA(Gly) + 8 tRNA(His) + 21 tRNA(Ile) + 16 tRNA(Leu) + 21 tRNA(Lys) + 3 tRNA(Met) + 5 tRNA(Phe) + 11 tRNA(Pro) + 13 tRNA(Ser) + 14 tRNA(Thr) + tRNA(Trp) + 17 tRNA(Val) + 8 tRNA(Asp) + 9 tRNA (Glu) + PAS_chr1-1_0219_peptide in the cytoplasm. r_PAS_chr1-1_0219_peptide_translation, no gene assigned.
- 770 H2O + 385 ATP + 385 GTP + 7 L-Tyrosyl-tRNA(Tyr) + 8 L-Alanyl-tRNA(Ala) + 12 L-Arginyl-tRNA(Arg) + 11 L-Asparaginyl-tRNA(Asn) + 2 L-Cysteinyl-tRNA(Cys) + 6 L-Glutaminyl-tRNA(Gln) + 12 Glycyl-tRNA(Gly) + 6 L-Histidyl-tRNA(His) + 16 L-Isoleucyl-tRNA(Ile) + 12 L-Leucyl-tRNA(Leu) + 18 L-Lysine-tRNA (Lys) + 4 L-Methionyl-tRNA (Met) + 6 L-Phenylalanyl-tRNA(Phe) + 3 L-Prolyl-tRNA(Pro) + 12 L-Seryl-tRNA(Ser) + 9 L-Threonyl-tRNA(Thr) + 24 L-Valyl-tRNA(Val) + 9 L-Aspartyl-tRNA(Asp) + 15 L-Glutamyl-tRNA(Glu) → 770 H+ + 770 Phosphate + 385 ADP + 385 GDP + 7 tRNA(Tyr) + 8 tRNA(Ala) + 12 tRNA(Arg) + 11 tRNA(Asn) + 2 tRNA(Cys) + 6 tRNA(Gln) + 12 tRNA(Gly) + 6 tRNA(His) + 16 tRNA(Ile) + 12 tRNA(Leu) + 18 tRNA(Lys) + 4 tRNA(Met) + 6 tRNA(Phe) + 3 tRNA(Pro) + 12 tRNA(Ser) + 9 tRNA(Thr) + 24 tRNA(Val) + 9 tRNA(Asp) + 15 tRNA (Glu) + PAS_chr1-1_0236_peptide in the cytoplasm. r_PAS_chr1-1_0236_peptide_translation, no gene assigned.
- 334 H2O + 167 ATP + 167 GTP + 6 L-Alanyl-tRNA(Ala) + 4 L-Arginyl-tRNA(Arg) + 2 L-Asparaginyl-tRNA(Asn) + 6 L-Cysteinyl-tRNA(Cys) + 4 L-Glutaminyl-tRNA(Gln) + 4 Glycyl-tRNA(Gly) + 2 L-Histidyl-tRNA(His) + L-Isoleucyl-tRNA(Ile) + 7 L-Leucyl-tRNA(Leu) + 6 L-Lysine-tRNA (Lys) + 3 L-Methionyl-tRNA (Met) + 5 L-Phenylalanyl-tRNA(Phe) + 5 L-Prolyl-tRNA(Pro) + 5 L-Seryl-tRNA(Ser) + 9 L-Threonyl-tRNA(Thr) + 8 L-Valyl-tRNA(Val) + 3 L-Aspartyl-tRNA(Asp) + 3 L-Glutamyl-tRNA(Glu) → 334 H+ + 334 Phosphate + 167 ADP + 167 GDP + 6 tRNA(Ala) + 4 tRNA(Arg) + 2 tRNA(Asn) + 6 tRNA(Cys) + 4 tRNA(Gln) + 4 tRNA(Gly) + 2 tRNA(His) + tRNA(Ile) + 7 tRNA(Leu) + 6 tRNA(Lys) + 3 tRNA(Met) + 5 tRNA(Phe) + 5 tRNA(Pro) + 5 tRNA(Ser) + 9 tRNA(Thr) + 8 tRNA(Val) + 3 tRNA(Asp) + 3 tRNA (Glu) + PAS_chr1-1_0283_peptide in the cytoplasm. r_PAS_chr1-1_0283_peptide_translation, no gene assigned.
- 1638 H2O + 819 ATP + 819 GTP + 10 L-Tyrosyl-tRNA(Tyr) + 19 L-Alanyl-tRNA(Ala) + 22 L-Arginyl-tRNA(Arg) + 27 L-Asparaginyl-tRNA(Asn) + 4 L-Cysteinyl-tRNA(Cys) + 17 L-Glutaminyl-tRNA(Gln) + 15 Glycyl-tRNA(Gly) + 9 L-Histidyl-tRNA(His) + 25 L-Isoleucyl-tRNA(Ile) + 35 L-Leucyl-tRNA(Leu) + 52 L-Lysine-tRNA (Lys) + 15 L-Methionyl-tRNA (Met) + 5 L-Phenylalanyl-tRNA(Phe) + 19 L-Prolyl-tRNA(Pro) + 27 L-Seryl-tRNA(Ser) + 15 L-Threonyl-tRNA(Thr) + 31 L-Valyl-tRNA(Val) + 23 L-Aspartyl-tRNA(Asp) + 39 L-Glutamyl-tRNA(Glu) → 1638 H+ + 1638 Phosphate + 819 ADP + 819 GDP + 10 tRNA(Tyr) + 19 tRNA(Ala) + 22 tRNA(Arg) + 27 tRNA(Asn) + 4 tRNA(Cys) + 17 tRNA(Gln) + 15 tRNA(Gly) + 9 tRNA(His) + 25 tRNA(Ile) + 35 tRNA(Leu) + 52 tRNA(Lys) + 15 tRNA(Met) + 5 tRNA(Phe) + 19 tRNA(Pro) + 27 tRNA(Ser) + 15 tRNA(Thr) + 31 tRNA(Val) + 23 tRNA(Asp) + 39 tRNA (Glu) + PAS_chr1-1_0291_peptide in the cytoplasm. r_PAS_chr1-1_0291_peptide_translation, no gene assigned.
- 1918 H2O + 959 ATP + 959 GTP + 13 L-Tyrosyl-tRNA(Tyr) + 34 L-Alanyl-tRNA(Ala) + 28 L-Arginyl-tRNA(Arg) + 14 L-Asparaginyl-tRNA(Asn) + 5 L-Cysteinyl-tRNA(Cys) + 19 L-Glutaminyl-tRNA(Gln) + 23 Glycyl-tRNA(Gly) + 8 L-Histidyl-tRNA(His) + 34 L-Isoleucyl-tRNA(Ile) + 49 L-Leucyl-tRNA(Leu) + 44 L-Lysine-tRNA (Lys) + 13 L-Methionyl-tRNA (Met) + 15 L-Phenylalanyl-tRNA(Phe) + 26 L-Prolyl-tRNA(Pro) + 33 L-Seryl-tRNA(Ser) + 29 L-Threonyl-tRNA(Thr) + 31 L-Valyl-tRNA(Val) + 28 L-Aspartyl-tRNA(Asp) + 33 L-Glutamyl-tRNA(Glu) → 1918 H+ + 1918 Phosphate + 959 ADP + 959 GDP + 13 tRNA(Tyr) + 34 tRNA(Ala) + 28 tRNA(Arg) + 14 tRNA(Asn) + 5 tRNA(Cys) + 19 tRNA(Gln) + 23 tRNA(Gly) + 8 tRNA(His) + 34 tRNA(Ile) + 49 tRNA(Leu) + 44 tRNA(Lys) + 13 tRNA(Met) + 15 tRNA(Phe) + 26 tRNA(Pro) + 33 tRNA(Ser) + 29 tRNA(Thr) + 31 tRNA(Val) + 28 tRNA(Asp) + 33 tRNA (Glu) + PAS_chr1-1_0292_peptide in the cytoplasm. r_PAS_chr1-1_0292_peptide_translation, no gene assigned.
- 486 H2O + 243 ATP + 243 GTP + 2 L-Tyrosyl-tRNA(Tyr) + 16 L-Alanyl-tRNA(Ala) + 15 L-Arginyl-tRNA(Arg) + 3 L-Asparaginyl-tRNA(Asn) + 7 L-Glutaminyl-tRNA(Gln) + 2 Glycyl-tRNA(Gly) + 2 L-Histidyl-tRNA(His) + 5 L-Isoleucyl-tRNA(Ile) + 13 L-Leucyl-tRNA(Leu) + 17 L-Lysine-tRNA (Lys) + 2 L-Methionyl-tRNA (Met) + L-Phenylalanyl-tRNA(Phe) + 3 L-Prolyl-tRNA(Pro) + 4 L-Seryl-tRNA(Ser) + 5 L-Threonyl-tRNA(Thr) + 9 L-Valyl-tRNA(Val) + 2 L-Aspartyl-tRNA(Asp) + 13 L-Glutamyl-tRNA(Glu) → 486 H+ + 486 Phosphate + 243 ADP + 243 GDP + 2 tRNA(Tyr) + 16 tRNA(Ala) + 15 tRNA(Arg) + 3 tRNA(Asn) + 7 tRNA(Gln) + 2 tRNA(Gly) + 2 tRNA(His) + 5 tRNA(Ile) + 13 tRNA(Leu) + 17 tRNA(Lys) + 2 tRNA(Met) + tRNA(Phe) + 3 tRNA(Pro) + 4 tRNA(Ser) + 5 tRNA(Thr) + 9 tRNA(Val) + 2 tRNA(Asp) + 13 tRNA (Glu) + PAS_chr1-1_0302_peptide in the cytoplasm. r_PAS_chr1-1_0302_peptide_translation, no gene assigned.
- 1262 H2O + 631 ATP + 631 GTP + 7 L-Tyrosyl-tRNA(Tyr) + 15 L-Alanyl-tRNA(Ala) + 23 L-Arginyl-tRNA(Arg) + 15 L-Asparaginyl-tRNA(Asn) + 4 L-Cysteinyl-tRNA(Cys) + 14 L-Glutaminyl-tRNA(Gln) + 15 Glycyl-tRNA(Gly) + 6 L-Histidyl-tRNA(His) + 14 L-Isoleucyl-tRNA(Ile) + 27 L-Leucyl-tRNA(Leu) + 42 L-Lysine-tRNA (Lys) + 7 L-Methionyl-tRNA (Met) + 11 L-Phenylalanyl-tRNA(Phe) + 18 L-Prolyl-tRNA(Pro) + 11 L-Seryl-tRNA(Ser) + 12 L-Threonyl-tRNA(Thr) + 4 L-Tryptophanyl-tRNA(Trp) + 23 L-Valyl-tRNA(Val) + 21 L-Aspartyl-tRNA(Asp) + 26 L-Glutamyl-tRNA(Glu) → 1262 H+ + 1262 Phosphate + 631 ADP + 631 GDP + 7 tRNA(Tyr) + 15 tRNA(Ala) + 23 tRNA(Arg) + 15 tRNA(Asn) + 4 tRNA(Cys) + 14 tRNA(Gln) + 15 tRNA(Gly) + 6 tRNA(His) + 14 tRNA(Ile) + 27 tRNA(Leu) + 42 tRNA(Lys) + 7 tRNA(Met) + 11 tRNA(Phe) + 18 tRNA(Pro) + 11 tRNA(Ser) + 12 tRNA(Thr) + 4 tRNA(Trp) + 23 tRNA(Val) + 21 tRNA(Asp) + 26 tRNA (Glu) + PAS_chr1-1_0331_peptide in the cytoplasm. r_PAS_chr1-1_0331_peptide_translation, no gene assigned.
- 1002 H2O + 501 ATP + 501 GTP + 4 L-Tyrosyl-tRNA(Tyr) + 16 L-Alanyl-tRNA(Ala) + 14 L-Arginyl-tRNA(Arg) + 6 L-Asparaginyl-tRNA(Asn) + 6 L-Cysteinyl-tRNA(Cys) + 9 L-Glutaminyl-tRNA(Gln) + 8 Glycyl-tRNA(Gly) + 7 L-Histidyl-tRNA(His) + 16 L-Isoleucyl-tRNA(Ile) + 26 L-Leucyl-tRNA(Leu) + 21 L-Lysine-tRNA (Lys) + 6 L-Methionyl-tRNA (Met) + 7 L-Phenylalanyl-tRNA(Phe) + 10 L-Prolyl-tRNA(Pro) + 24 L-Seryl-tRNA(Ser) + 16 L-Threonyl-tRNA(Thr) + L-Tryptophanyl-tRNA(Trp) + 21 L-Valyl-tRNA(Val) + 17 L-Aspartyl-tRNA(Asp) + 15 L-Glutamyl-tRNA(Glu) → 1002 H+ + 1002 Phosphate + 501 ADP + 501 GDP + 4 tRNA(Tyr) + 16 tRNA(Ala) + 14 tRNA(Arg) + 6 tRNA(Asn) + 6 tRNA(Cys) + 9 tRNA(Gln) + 8 tRNA(Gly) + 7 tRNA(His) + 16 tRNA(Ile) + 26 tRNA(Leu) + 21 tRNA(Lys) + 6 tRNA(Met) + 7 tRNA(Phe) + 10 tRNA(Pro) + 24 tRNA(Ser) + 16 tRNA(Thr) + tRNA(Trp) + 21 tRNA(Val) + 17 tRNA(Asp) + 15 tRNA (Glu) + PAS_chr1-1_0335_peptide in the cytoplasm. r_PAS_chr1-1_0335_peptide_translation, no gene assigned.
- 342 H2O + 171 ATP + 171 GTP + 3 L-Tyrosyl-tRNA(Tyr) + 4 L-Alanyl-tRNA(Ala) + 11 L-Arginyl-tRNA(Arg) + 6 L-Asparaginyl-tRNA(Asn) + 4 L-Cysteinyl-tRNA(Cys) + 2 L-Glutaminyl-tRNA(Gln) + 8 Glycyl-tRNA(Gly) + 3 L-Histidyl-tRNA(His) + L-Isoleucyl-tRNA(Ile) + 3 L-Leucyl-tRNA(Leu) + 11 L-Lysine-tRNA (Lys) + 5 L-Methionyl-tRNA (Met) + 3 L-Phenylalanyl-tRNA(Phe) + 2 L-Prolyl-tRNA(Pro) + 9 L-Seryl-tRNA(Ser) + 8 L-Threonyl-tRNA(Thr) + L-Tryptophanyl-tRNA(Trp) + L-Glutamyl-tRNA(Glu) → 342 H+ + 342 Phosphate + 171 ADP + 171 GDP + 3 tRNA(Tyr) + 4 tRNA(Ala) + 11 tRNA(Arg) + 6 tRNA(Asn) + 4 tRNA(Cys) + 2 tRNA(Gln) + 8 tRNA(Gly) + 3 tRNA(His) + tRNA(Ile) + 3 tRNA(Leu) + 11 tRNA(Lys) + 5 tRNA(Met) + 3 tRNA(Phe) + 2 tRNA(Pro) + 9 tRNA(Ser) + 8 tRNA(Thr) + tRNA(Trp) + tRNA (Glu) + PAS_chr1-1_0337_peptide in the cytoplasm. r_PAS_chr1-1_0337_peptide_translation, no gene assigned.
- 1194 H2O + 597 ATP + 597 GTP + 18 L-Tyrosyl-tRNA(Tyr) + 28 L-Alanyl-tRNA(Ala) + 21 L-Arginyl-tRNA(Arg) + 4 L-Asparaginyl-tRNA(Asn) + L-Cysteinyl-tRNA(Cys) + 12 L-Glutaminyl-tRNA(Gln) + 20 Glycyl-tRNA(Gly) + 8 L-Histidyl-tRNA(His) + 15 L-Isoleucyl-tRNA(Ile) + 23 L-Leucyl-tRNA(Leu) + 27 L-Lysine-tRNA (Lys) + 3 L-Methionyl-tRNA (Met) + 14 L-Phenylalanyl-tRNA(Phe) + 11 L-Prolyl-tRNA(Pro) + 12 L-Seryl-tRNA(Ser) + 18 L-Threonyl-tRNA(Thr) + 2 L-Tryptophanyl-tRNA(Trp) + 15 L-Valyl-tRNA(Val) + 17 L-Aspartyl-tRNA(Asp) + 29 L-Glutamyl-tRNA(Glu) → 1194 H+ + 1194 Phosphate + 597 ADP + 597 GDP + 18 tRNA(Tyr) + 28 tRNA(Ala) + 21 tRNA(Arg) + 4 tRNA(Asn) + tRNA(Cys) + 12 tRNA(Gln) + 20 tRNA(Gly) + 8 tRNA(His) + 15 tRNA(Ile) + 23 tRNA(Leu) + 27 tRNA(Lys) + 3 tRNA(Met) + 14 tRNA(Phe) + 11 tRNA(Pro) + 12 tRNA(Ser) + 18 tRNA(Thr) + 2 tRNA(Trp) + 15 tRNA(Val) + 17 tRNA(Asp) + 29 tRNA (Glu) + PAS_chr1-1_0345_peptide in the cytoplasm. r_PAS_chr1-1_0345_peptide_translation, no gene assigned.
- 1230 H2O + 615 ATP + 615 GTP + 8 L-Tyrosyl-tRNA(Tyr) + 16 L-Alanyl-tRNA(Ala) + 13 L-Arginyl-tRNA(Arg) + 9 L-Asparaginyl-tRNA(Asn) + 5 L-Cysteinyl-tRNA(Cys) + 14 L-Glutaminyl-tRNA(Gln) + 12 Glycyl-tRNA(Gly) + 10 L-Histidyl-tRNA(His) + 22 L-Isoleucyl-tRNA(Ile) + 32 L-Leucyl-tRNA(Leu) + 36 L-Lysine-tRNA (Lys) + 7 L-Methionyl-tRNA (Met) + 17 L-Phenylalanyl-tRNA(Phe) + 12 L-Prolyl-tRNA(Pro) + 26 L-Seryl-tRNA(Ser) + 15 L-Threonyl-tRNA(Thr) + L-Tryptophanyl-tRNA(Trp) + 16 L-Valyl-tRNA(Val) + 17 L-Aspartyl-tRNA(Asp) + 19 L-Glutamyl-tRNA(Glu) → 1230 H+ + 1230 Phosphate + 615 ADP + 615 GDP + 8 tRNA(Tyr) + 16 tRNA(Ala) + 13 tRNA(Arg) + 9 tRNA(Asn) + 5 tRNA(Cys) + 14 tRNA(Gln) + 12 tRNA(Gly) + 10 tRNA(His) + 22 tRNA(Ile) + 32 tRNA(Leu) + 36 tRNA(Lys) + 7 tRNA(Met) + 17 tRNA(Phe) + 12 tRNA(Pro) + 26 tRNA(Ser) + 15 tRNA(Thr) + tRNA(Trp) + 16 tRNA(Val) + 17 tRNA(Asp) + 19 tRNA (Glu) + PAS_chr1-1_0349_peptide in the cytoplasm. r_PAS_chr1-1_0349_peptide_translation, no gene assigned.
- 6674 H2O + 3337 ATP + 3337 GTP + 52 L-Tyrosyl-tRNA(Tyr) + 81 L-Alanyl-tRNA(Ala) + 75 L-Arginyl-tRNA(Arg) + 94 L-Asparaginyl-tRNA(Asn) + 20 L-Cysteinyl-tRNA(Cys) + 70 L-Glutaminyl-tRNA(Gln) + 81 Glycyl-tRNA(Gly) + 28 L-Histidyl-tRNA(His) + 103 L-Isoleucyl-tRNA(Ile) + 204 L-Leucyl-tRNA(Leu) + 87 L-Lysine-tRNA (Lys) + 29 L-Methionyl-tRNA (Met) + 74 L-Phenylalanyl-tRNA(Phe) + 59 L-Prolyl-tRNA(Pro) + 190 L-Seryl-tRNA(Ser) + 92 L-Threonyl-tRNA(Thr) + 10 L-Tryptophanyl-tRNA(Trp) + 87 L-Valyl-tRNA(Val) + 121 L-Aspartyl-tRNA(Asp) + 111 L-Glutamyl-tRNA(Glu) → 6674 H+ + 6674 Phosphate + 3337 ADP + 3337 GDP + 52 tRNA(Tyr) + 81 tRNA(Ala) + 75 tRNA(Arg) + 94 tRNA(Asn) + 20 tRNA(Cys) + 70 tRNA(Gln) + 81 tRNA(Gly) + 28 tRNA(His) + 103 tRNA(Ile) + 204 tRNA(Leu) + 87 tRNA(Lys) + 29 tRNA(Met) + 74 tRNA(Phe) + 59 tRNA(Pro) + 190 tRNA(Ser) + 92 tRNA(Thr) + 10 tRNA(Trp) + 87 tRNA(Val) + 121 tRNA(Asp) + 111 tRNA (Glu) + PAS_chr1-1_0363_peptide in the cytoplasm. r_PAS_chr1-1_0363_peptide_translation, no gene assigned.
- 950 H2O + 475 ATP + 475 GTP + 10 L-Tyrosyl-tRNA(Tyr) + 9 L-Alanyl-tRNA(Ala) + 12 L-Arginyl-tRNA(Arg) + 9 L-Asparaginyl-tRNA(Asn) + 3 L-Cysteinyl-tRNA(Cys) + 9 L-Glutaminyl-tRNA(Gln) + 13 Glycyl-tRNA(Gly) + 2 L-Histidyl-tRNA(His) + 16 L-Isoleucyl-tRNA(Ile) + 19 L-Leucyl-tRNA(Leu) + 26 L-Lysine-tRNA (Lys) + 4 L-Methionyl-tRNA (Met) + 9 L-Phenylalanyl-tRNA(Phe) + 9 L-Prolyl-tRNA(Pro) + 15 L-Seryl-tRNA(Ser) + 14 L-Threonyl-tRNA(Thr) + 2 L-Tryptophanyl-tRNA(Trp) + 21 L-Valyl-tRNA(Val) + 16 L-Aspartyl-tRNA(Asp) + 19 L-Glutamyl-tRNA(Glu) → 950 H+ + 950 Phosphate + 475 ADP + 475 GDP + 10 tRNA(Tyr) + 9 tRNA(Ala) + 12 tRNA(Arg) + 9 tRNA(Asn) + 3 tRNA(Cys) + 9 tRNA(Gln) + 13 tRNA(Gly) + 2 tRNA(His) + 16 tRNA(Ile) + 19 tRNA(Leu) + 26 tRNA(Lys) + 4 tRNA(Met) + 9 tRNA(Phe) + 9 tRNA(Pro) + 15 tRNA(Ser) + 14 tRNA(Thr) + 2 tRNA(Trp) + 21 tRNA(Val) + 16 tRNA(Asp) + 19 tRNA (Glu) + PAS_chr1-1_0364_peptide in the cytoplasm. r_PAS_chr1-1_0364_peptide_translation, no gene assigned.
- 2098 H2O + 1049 ATP + 1049 GTP + 14 L-Tyrosyl-tRNA(Tyr) + 20 L-Alanyl-tRNA(Ala) + 23 L-Arginyl-tRNA(Arg) + 28 L-Asparaginyl-tRNA(Asn) + 10 L-Cysteinyl-tRNA(Cys) + 20 L-Glutaminyl-tRNA(Gln) + 17 Glycyl-tRNA(Gly) + 17 L-Histidyl-tRNA(His) + 33 L-Isoleucyl-tRNA(Ile) + 44 L-Leucyl-tRNA(Leu) + 50 L-Lysine-tRNA (Lys) + 14 L-Methionyl-tRNA (Met) + 19 L-Phenylalanyl-tRNA(Phe) + 29 L-Prolyl-tRNA(Pro) + 51 L-Seryl-tRNA(Ser) + 34 L-Threonyl-tRNA(Thr) + 2 L-Tryptophanyl-tRNA(Trp) + 29 L-Valyl-tRNA(Val) + 38 L-Aspartyl-tRNA(Asp) + 32 L-Glutamyl-tRNA(Glu) → 2098 H+ + 2098 Phosphate + 1049 ADP + 1049 GDP + 14 tRNA(Tyr) + 20 tRNA(Ala) + 23 tRNA(Arg) + 28 tRNA(Asn) + 10 tRNA(Cys) + 20 tRNA(Gln) + 17 tRNA(Gly) + 17 tRNA(His) + 33 tRNA(Ile) + 44 tRNA(Leu) + 50 tRNA(Lys) + 14 tRNA(Met) + 19 tRNA(Phe) + 29 tRNA(Pro) + 51 tRNA(Ser) + 34 tRNA(Thr) + 2 tRNA(Trp) + 29 tRNA(Val) + 38 tRNA(Asp) + 32 tRNA (Glu) + PAS_chr1-1_0377_peptide in the cytoplasm. r_PAS_chr1-1_0377_peptide_translation, no gene assigned.
- 770 H2O + 385 ATP + 385 GTP + 7 L-Tyrosyl-tRNA(Tyr) + 8 L-Alanyl-tRNA(Ala) + 12 L-Arginyl-tRNA(Arg) + 12 L-Asparaginyl-tRNA(Asn) + 2 L-Cysteinyl-tRNA(Cys) + 6 L-Glutaminyl-tRNA(Gln) + 12 Glycyl-tRNA(Gly) + 5 L-Histidyl-tRNA(His) + 17 L-Isoleucyl-tRNA(Ile) + 12 L-Leucyl-tRNA(Leu) + 18 L-Lysine-tRNA (Lys) + 4 L-Methionyl-tRNA (Met) + 6 L-Phenylalanyl-tRNA(Phe) + 3 L-Prolyl-tRNA(Pro) + 12 L-Seryl-tRNA(Ser) + 9 L-Threonyl-tRNA(Thr) + 23 L-Valyl-tRNA(Val) + 9 L-Aspartyl-tRNA(Asp) + 15 L-Glutamyl-tRNA(Glu) → 770 H+ + 770 Phosphate + 385 ADP + 385 GDP + 7 tRNA(Tyr) + 8 tRNA(Ala) + 12 tRNA(Arg) + 12 tRNA(Asn) + 2 tRNA(Cys) + 6 tRNA(Gln) + 12 tRNA(Gly) + 5 tRNA(His) + 17 tRNA(Ile) + 12 tRNA(Leu) + 18 tRNA(Lys) + 4 tRNA(Met) + 6 tRNA(Phe) + 3 tRNA(Pro) + 12 tRNA(Ser) + 9 tRNA(Thr) + 23 tRNA(Val) + 9 tRNA(Asp) + 15 tRNA (Glu) + PAS_chr1-1_0382_peptide in the cytoplasm. r_PAS_chr1-1_0382_peptide_translation, no gene assigned.
- 854 H2O + 427 ATP + 427 GTP + 2 L-Tyrosyl-tRNA(Tyr) + 15 L-Alanyl-tRNA(Ala) + 20 L-Arginyl-tRNA(Arg) + 11 L-Asparaginyl-tRNA(Asn) + 10 L-Glutaminyl-tRNA(Gln) + 4 Glycyl-tRNA(Gly) + 4 L-Histidyl-tRNA(His) + 10 L-Isoleucyl-tRNA(Ile) + 16 L-Leucyl-tRNA(Leu) + 42 L-Lysine-tRNA (Lys) + 2 L-Methionyl-tRNA (Met) + 4 L-Phenylalanyl-tRNA(Phe) + 8 L-Prolyl-tRNA(Pro) + 13 L-Seryl-tRNA(Ser) + 8 L-Threonyl-tRNA(Thr) + 14 L-Valyl-tRNA(Val) + 10 L-Aspartyl-tRNA(Asp) + 20 L-Glutamyl-tRNA(Glu) → 854 H+ + 854 Phosphate + 427 ADP + 427 GDP + 2 tRNA(Tyr) + 15 tRNA(Ala) + 20 tRNA(Arg) + 11 tRNA(Asn) + 10 tRNA(Gln) + 4 tRNA(Gly) + 4 tRNA(His) + 10 tRNA(Ile) + 16 tRNA(Leu) + 42 tRNA(Lys) + 2 tRNA(Met) + 4 tRNA(Phe) + 8 tRNA(Pro) + 13 tRNA(Ser) + 8 tRNA(Thr) + 14 tRNA(Val) + 10 tRNA(Asp) + 20 tRNA (Glu) + PAS_chr1-1_0414_peptide in the cytoplasm. r_PAS_chr1-1_0414_peptide_translation, no gene assigned.
- 806 H2O + 403 ATP + 403 GTP + 6 L-Tyrosyl-tRNA(Tyr) + 17 L-Alanyl-tRNA(Ala) + 22 L-Arginyl-tRNA(Arg) + 5 L-Asparaginyl-tRNA(Asn) + 2 L-Cysteinyl-tRNA(Cys) + 8 L-Glutaminyl-tRNA(Gln) + 18 Glycyl-tRNA(Gly) + 5 L-Histidyl-tRNA(His) + 8 L-Isoleucyl-tRNA(Ile) + 15 L-Leucyl-tRNA(Leu) + 18 L-Lysine-tRNA (Lys) + 2 L-Methionyl-tRNA (Met) + 7 L-Phenylalanyl-tRNA(Phe) + 5 L-Prolyl-tRNA(Pro) + 20 L-Seryl-tRNA(Ser) + 12 L-Threonyl-tRNA(Thr) + 2 L-Tryptophanyl-tRNA(Trp) + 8 L-Valyl-tRNA(Val) + 5 L-Aspartyl-tRNA(Asp) + 16 L-Glutamyl-tRNA(Glu) → 806 H+ + 806 Phosphate + 403 ADP + 403 GDP + 6 tRNA(Tyr) + 17 tRNA(Ala) + 22 tRNA(Arg) + 5 tRNA(Asn) + 2 tRNA(Cys) + 8 tRNA(Gln) + 18 tRNA(Gly) + 5 tRNA(His) + 8 tRNA(Ile) + 15 tRNA(Leu) + 18 tRNA(Lys) + 2 tRNA(Met) + 7 tRNA(Phe) + 5 tRNA(Pro) + 20 tRNA(Ser) + 12 tRNA(Thr) + 2 tRNA(Trp) + 8 tRNA(Val) + 5 tRNA(Asp) + 16 tRNA (Glu) + PAS_chr1-1_0439_peptide in the cytoplasm. r_PAS_chr1-1_0439_peptide_translation, no gene assigned.
- 10230 H2O + 5115 ATP + 5115 GTP + 93 L-Tyrosyl-tRNA(Tyr) + 142 L-Alanyl-tRNA(Ala) + 121 L-Arginyl-tRNA(Arg) + 119 L-Asparaginyl-tRNA(Asn) + 41 L-Cysteinyl-tRNA(Cys) + 118 L-Glutaminyl-tRNA(Gln) + 65 Glycyl-tRNA(Gly) + 66 L-Histidyl-tRNA(His) + 171 L-Isoleucyl-tRNA(Ile) + 356 L-Leucyl-tRNA(Leu) + 165 L-Lysine-tRNA (Lys) + 52 L-Methionyl-tRNA (Met) + 125 L-Phenylalanyl-tRNA(Phe) + 71 L-Prolyl-tRNA(Pro) + 222 L-Seryl-tRNA(Ser) + 123 L-Threonyl-tRNA(Thr) + 20 L-Tryptophanyl-tRNA(Trp) + 163 L-Valyl-tRNA(Val) + 134 L-Aspartyl-tRNA(Asp) + 190 L-Glutamyl-tRNA(Glu) → 10230 H+ + 10230 Phosphate + 5115 ADP + 5115 GDP + 93 tRNA(Tyr) + 142 tRNA(Ala) + 121 tRNA(Arg) + 119 tRNA(Asn) + 41 tRNA(Cys) + 118 tRNA(Gln) + 65 tRNA(Gly) + 66 tRNA(His) + 171 tRNA(Ile) + 356 tRNA(Leu) + 165 tRNA(Lys) + 52 tRNA(Met) + 125 tRNA(Phe) + 71 tRNA(Pro) + 222 tRNA(Ser) + 123 tRNA(Thr) + 20 tRNA(Trp) + 163 tRNA(Val) + 134 tRNA(Asp) + 190 tRNA (Glu) + PAS_chr1-1_0443_peptide in the cytoplasm. r_PAS_chr1-1_0443_peptide_translation, no gene assigned.
- 1578 H2O + 789 ATP + 789 GTP + 11 L-Tyrosyl-tRNA(Tyr) + 19 L-Alanyl-tRNA(Ala) + 13 L-Arginyl-tRNA(Arg) + 15 L-Asparaginyl-tRNA(Asn) + 6 L-Cysteinyl-tRNA(Cys) + 10 L-Glutaminyl-tRNA(Gln) + 19 Glycyl-tRNA(Gly) + 12 L-Histidyl-tRNA(His) + 26 L-Isoleucyl-tRNA(Ile) + 36 L-Leucyl-tRNA(Leu) + 34 L-Lysine-tRNA (Lys) + 6 L-Methionyl-tRNA (Met) + 16 L-Phenylalanyl-tRNA(Phe) + 8 L-Prolyl-tRNA(Pro) + 45 L-Seryl-tRNA(Ser) + 27 L-Threonyl-tRNA(Thr) + 6 L-Tryptophanyl-tRNA(Trp) + 33 L-Valyl-tRNA(Val) + 26 L-Aspartyl-tRNA(Asp) + 26 L-Glutamyl-tRNA(Glu) → 1578 H+ + 1578 Phosphate + 789 ADP + 789 GDP + 11 tRNA(Tyr) + 19 tRNA(Ala) + 13 tRNA(Arg) + 15 tRNA(Asn) + 6 tRNA(Cys) + 10 tRNA(Gln) + 19 tRNA(Gly) + 12 tRNA(His) + 26 tRNA(Ile) + 36 tRNA(Leu) + 34 tRNA(Lys) + 6 tRNA(Met) + 16 tRNA(Phe) + 8 tRNA(Pro) + 45 tRNA(Ser) + 27 tRNA(Thr) + 6 tRNA(Trp) + 33 tRNA(Val) + 26 tRNA(Asp) + 26 tRNA (Glu) + PAS_chr1-1_0446_peptide in the cytoplasm. r_PAS_chr1-1_0446_peptide_translation, no gene assigned.
- 1362 H2O + 681 ATP + 681 GTP + 6 L-Tyrosyl-tRNA(Tyr) + 36 L-Alanyl-tRNA(Ala) + 26 L-Arginyl-tRNA(Arg) + 17 L-Asparaginyl-tRNA(Asn) + 2 L-Cysteinyl-tRNA(Cys) + 11 L-Glutaminyl-tRNA(Gln) + 26 Glycyl-tRNA(Gly) + 8 L-Histidyl-tRNA(His) + 22 L-Isoleucyl-tRNA(Ile) + 27 L-Leucyl-tRNA(Leu) + 28 L-Lysine-tRNA (Lys) + 5 L-Methionyl-tRNA (Met) + 8 L-Phenylalanyl-tRNA(Phe) + 16 L-Prolyl-tRNA(Pro) + 26 L-Seryl-tRNA(Ser) + 20 L-Threonyl-tRNA(Thr) + 4 L-Tryptophanyl-tRNA(Trp) + 29 L-Valyl-tRNA(Val) + 8 L-Aspartyl-tRNA(Asp) + 15 L-Glutamyl-tRNA(Glu) → 1362 H+ + 1362 Phosphate + 681 ADP + 681 GDP + 6 tRNA(Tyr) + 36 tRNA(Ala) + 26 tRNA(Arg) + 17 tRNA(Asn) + 2 tRNA(Cys) + 11 tRNA(Gln) + 26 tRNA(Gly) + 8 tRNA(His) + 22 tRNA(Ile) + 27 tRNA(Leu) + 28 tRNA(Lys) + 5 tRNA(Met) + 8 tRNA(Phe) + 16 tRNA(Pro) + 26 tRNA(Ser) + 20 tRNA(Thr) + 4 tRNA(Trp) + 29 tRNA(Val) + 8 tRNA(Asp) + 15 tRNA (Glu) + PAS_chr1-3_0034_peptide in the cytoplasm. r_PAS_chr1-3_0034_peptide_translation, no gene assigned.
- 514 H2O + 257 ATP + 257 GTP + 2 L-Tyrosyl-tRNA(Tyr) + 5 L-Alanyl-tRNA(Ala) + 17 L-Arginyl-tRNA(Arg) + 5 L-Asparaginyl-tRNA(Asn) + 6 L-Glutaminyl-tRNA(Gln) + 5 Glycyl-tRNA(Gly) + L-Histidyl-tRNA(His) + 6 L-Isoleucyl-tRNA(Ile) + 9 L-Leucyl-tRNA(Leu) + 25 L-Lysine-tRNA (Lys) + 5 L-Methionyl-tRNA (Met) + 2 L-Prolyl-tRNA(Pro) + 9 L-Seryl-tRNA(Ser) + 4 L-Threonyl-tRNA(Thr) + 2 L-Tryptophanyl-tRNA(Trp) + 4 L-Valyl-tRNA(Val) + 5 L-Aspartyl-tRNA(Asp) + 16 L-Glutamyl-tRNA(Glu) → 514 H+ + 514 Phosphate + 257 ADP + 257 GDP + 2 tRNA(Tyr) + 5 tRNA(Ala) + 17 tRNA(Arg) + 5 tRNA(Asn) + 6 tRNA(Gln) + 5 tRNA(Gly) + tRNA(His) + 6 tRNA(Ile) + 9 tRNA(Leu) + 25 tRNA(Lys) + 5 tRNA(Met) + 2 tRNA(Pro) + 9 tRNA(Ser) + 4 tRNA(Thr) + 2 tRNA(Trp) + 4 tRNA(Val) + 5 tRNA(Asp) + 16 tRNA (Glu) + PAS_chr1-3_0056_peptide in the cytoplasm. r_PAS_chr1-3_0056_peptide_translation, no gene assigned.
- 1254 H2O + 627 ATP + 627 GTP + 7 L-Tyrosyl-tRNA(Tyr) + 34 L-Alanyl-tRNA(Ala) + 12 L-Arginyl-tRNA(Arg) + 14 L-Asparaginyl-tRNA(Asn) + 8 L-Glutaminyl-tRNA(Gln) + 23 Glycyl-tRNA(Gly) + 4 L-Histidyl-tRNA(His) + 21 L-Isoleucyl-tRNA(Ile) + 24 L-Leucyl-tRNA(Leu) + 15 L-Lysine-tRNA (Lys) + 8 L-Methionyl-tRNA (Met) + 17 L-Phenylalanyl-tRNA(Phe) + 15 L-Prolyl-tRNA(Pro) + 21 L-Seryl-tRNA(Ser) + 17 L-Threonyl-tRNA(Thr) + 27 L-Valyl-tRNA(Val) + 19 L-Aspartyl-tRNA(Asp) + 27 L-Glutamyl-tRNA(Glu) → 1254 H+ + 1254 Phosphate + 627 ADP + 627 GDP + 7 tRNA(Tyr) + 34 tRNA(Ala) + 12 tRNA(Arg) + 14 tRNA(Asn) + 8 tRNA(Gln) + 23 tRNA(Gly) + 4 tRNA(His) + 21 tRNA(Ile) + 24 tRNA(Leu) + 15 tRNA(Lys) + 8 tRNA(Met) + 17 tRNA(Phe) + 15 tRNA(Pro) + 21 tRNA(Ser) + 17 tRNA(Thr) + 27 tRNA(Val) + 19 tRNA(Asp) + 27 tRNA (Glu) + PAS_chr1-3_0068_peptide in the cytoplasm. r_PAS_chr1-3_0068_peptide_translation, no gene assigned.
- 986 H2O + 493 ATP + 493 GTP + 5 L-Tyrosyl-tRNA(Tyr) + 18 L-Alanyl-tRNA(Ala) + 13 L-Arginyl-tRNA(Arg) + 13 L-Asparaginyl-tRNA(Asn) + 4 L-Cysteinyl-tRNA(Cys) + 12 L-Glutaminyl-tRNA(Gln) + 20 Glycyl-tRNA(Gly) + 4 L-Histidyl-tRNA(His) + 15 L-Isoleucyl-tRNA(Ile) + 26 L-Leucyl-tRNA(Leu) + 2 L-Lysine-tRNA (Lys) + 4 L-Methionyl-tRNA (Met) + 6 L-Phenylalanyl-tRNA(Phe) + 8 L-Prolyl-tRNA(Pro) + 20 L-Seryl-tRNA(Ser) + 17 L-Threonyl-tRNA(Thr) + L-Tryptophanyl-tRNA(Trp) + 28 L-Valyl-tRNA(Val) + 12 L-Aspartyl-tRNA(Asp) + 18 L-Glutamyl-tRNA(Glu) → 986 H+ + 986 Phosphate + 493 ADP + 493 GDP + 5 tRNA(Tyr) + 18 tRNA(Ala) + 13 tRNA(Arg) + 13 tRNA(Asn) + 4 tRNA(Cys) + 12 tRNA(Gln) + 20 tRNA(Gly) + 4 tRNA(His) + 15 tRNA(Ile) + 26 tRNA(Leu) + 2 tRNA(Lys) + 4 tRNA(Met) + 6 tRNA(Phe) + 8 tRNA(Pro) + 20 tRNA(Ser) + 17 tRNA(Thr) + tRNA(Trp) + 28 tRNA(Val) + 12 tRNA(Asp) + 18 tRNA (Glu) + PAS_chr1-3_0101_peptide in the cytoplasm. r_PAS_chr1-3_0101_peptide_translation, no gene assigned.
- 1926 H2O + 963 ATP + 963 GTP + 12 L-Tyrosyl-tRNA(Tyr) + 35 L-Alanyl-tRNA(Ala) + 20 L-Arginyl-tRNA(Arg) + 19 L-Asparaginyl-tRNA(Asn) + 7 L-Cysteinyl-tRNA(Cys) + 29 L-Glutaminyl-tRNA(Gln) + 30 Glycyl-tRNA(Gly) + 14 L-Histidyl-tRNA(His) + 25 L-Isoleucyl-tRNA(Ile) + 55 L-Leucyl-tRNA(Leu) + 22 L-Lysine-tRNA (Lys) + 4 L-Methionyl-tRNA (Met) + 15 L-Phenylalanyl-tRNA(Phe) + 19 L-Prolyl-tRNA(Pro) + 50 L-Seryl-tRNA(Ser) + 26 L-Threonyl-tRNA(Thr) + 4 L-Tryptophanyl-tRNA(Trp) + 36 L-Valyl-tRNA(Val) + 29 L-Aspartyl-tRNA(Asp) + 30 L-Glutamyl-tRNA(Glu) → 1926 H+ + 1926 Phosphate + 963 ADP + 963 GDP + 12 tRNA(Tyr) + 35 tRNA(Ala) + 20 tRNA(Arg) + 19 tRNA(Asn) + 7 tRNA(Cys) + 29 tRNA(Gln) + 30 tRNA(Gly) + 14 tRNA(His) + 25 tRNA(Ile) + 55 tRNA(Leu) + 22 tRNA(Lys) + 4 tRNA(Met) + 15 tRNA(Phe) + 19 tRNA(Pro) + 50 tRNA(Ser) + 26 tRNA(Thr) + 4 tRNA(Trp) + 36 tRNA(Val) + 29 tRNA(Asp) + 30 tRNA (Glu) + PAS_chr1-3_0110_peptide in the cytoplasm. r_PAS_chr1-3_0110_peptide_translation, no gene assigned.
- 862 H2O + 431 ATP + 431 GTP + 14 L-Alanyl-tRNA(Ala) + 15 L-Arginyl-tRNA(Arg) + 8 L-Asparaginyl-tRNA(Asn) + 2 L-Cysteinyl-tRNA(Cys) + 6 L-Glutaminyl-tRNA(Gln) + 14 Glycyl-tRNA(Gly) + 4 L-Histidyl-tRNA(His) + 11 L-Isoleucyl-tRNA(Ile) + 16 L-Leucyl-tRNA(Leu) + 44 L-Lysine-tRNA (Lys) + 5 L-Methionyl-tRNA (Met) + 8 L-Phenylalanyl-tRNA(Phe) + 5 L-Prolyl-tRNA(Pro) + 8 L-Seryl-tRNA(Ser) + 10 L-Threonyl-tRNA(Thr) + 8 L-Valyl-tRNA(Val) + 13 L-Aspartyl-tRNA(Asp) + 24 L-Glutamyl-tRNA(Glu) → 862 H+ + 862 Phosphate + 431 ADP + 431 GDP + 14 tRNA(Ala) + 15 tRNA(Arg) + 8 tRNA(Asn) + 2 tRNA(Cys) + 6 tRNA(Gln) + 14 tRNA(Gly) + 4 tRNA(His) + 11 tRNA(Ile) + 16 tRNA(Leu) + 44 tRNA(Lys) + 5 tRNA(Met) + 8 tRNA(Phe) + 5 tRNA(Pro) + 8 tRNA(Ser) + 10 tRNA(Thr) + 8 tRNA(Val) + 13 tRNA(Asp) + 24 tRNA (Glu) + PAS_chr1-3_0112_peptide in the cytoplasm. r_PAS_chr1-3_0112_peptide_translation, no gene assigned.
- 978 H2O + 489 ATP + 489 GTP + 7 L-Tyrosyl-tRNA(Tyr) + 27 L-Alanyl-tRNA(Ala) + 21 L-Arginyl-tRNA(Arg) + 4 L-Asparaginyl-tRNA(Asn) + L-Cysteinyl-tRNA(Cys) + 7 L-Glutaminyl-tRNA(Gln) + 17 Glycyl-tRNA(Gly) + 3 L-Histidyl-tRNA(His) + 13 L-Isoleucyl-tRNA(Ile) + 18 L-Leucyl-tRNA(Leu) + 18 L-Lysine-tRNA (Lys) + 6 L-Methionyl-tRNA (Met) + 9 L-Phenylalanyl-tRNA(Phe) + 10 L-Prolyl-tRNA(Pro) + 10 L-Seryl-tRNA(Ser) + 13 L-Threonyl-tRNA(Thr) + 27 L-Valyl-tRNA(Val) + 10 L-Aspartyl-tRNA(Asp) + 23 L-Glutamyl-tRNA(Glu) → 978 H+ + 978 Phosphate + 489 ADP + 489 GDP + 7 tRNA(Tyr) + 27 tRNA(Ala) + 21 tRNA(Arg) + 4 tRNA(Asn) + tRNA(Cys) + 7 tRNA(Gln) + 17 tRNA(Gly) + 3 tRNA(His) + 13 tRNA(Ile) + 18 tRNA(Leu) + 18 tRNA(Lys) + 6 tRNA(Met) + 9 tRNA(Phe) + 10 tRNA(Pro) + 10 tRNA(Ser) + 13 tRNA(Thr) + 27 tRNA(Val) + 10 tRNA(Asp) + 23 tRNA (Glu) + PAS_chr1-3_0115_peptide in the cytoplasm. r_PAS_chr1-3_0115_peptide_translation, no gene assigned.
- 1162 H2O + 581 ATP + 581 GTP + 6 L-Tyrosyl-tRNA(Tyr) + 11 L-Alanyl-tRNA(Ala) + 24 L-Arginyl-tRNA(Arg) + 10 L-Asparaginyl-tRNA(Asn) + 19 L-Glutaminyl-tRNA(Gln) + 8 Glycyl-tRNA(Gly) + 4 L-Histidyl-tRNA(His) + 11 L-Isoleucyl-tRNA(Ile) + 24 L-Leucyl-tRNA(Leu) + 45 L-Lysine-tRNA (Lys) + 4 L-Methionyl-tRNA (Met) + 13 L-Phenylalanyl-tRNA(Phe) + 8 L-Prolyl-tRNA(Pro) + 31 L-Seryl-tRNA(Ser) + 9 L-Threonyl-tRNA(Thr) + 10 L-Valyl-tRNA(Val) + 25 L-Aspartyl-tRNA(Asp) + 28 L-Glutamyl-tRNA(Glu) → 1162 H+ + 1162 Phosphate + 581 ADP + 581 GDP + 6 tRNA(Tyr) + 11 tRNA(Ala) + 24 tRNA(Arg) + 10 tRNA(Asn) + 19 tRNA(Gln) + 8 tRNA(Gly) + 4 tRNA(His) + 11 tRNA(Ile) + 24 tRNA(Leu) + 45 tRNA(Lys) + 4 tRNA(Met) + 13 tRNA(Phe) + 8 tRNA(Pro) + 31 tRNA(Ser) + 9 tRNA(Thr) + 10 tRNA(Val) + 25 tRNA(Asp) + 28 tRNA (Glu) + PAS_chr1-3_0123_peptide in the cytoplasm. r_PAS_chr1-3_0123_peptide_translation, no gene assigned.
- 4254 H2O + 2127 ATP + 2127 GTP + 37 L-Tyrosyl-tRNA(Tyr) + 43 L-Alanyl-tRNA(Ala) + 43 L-Arginyl-tRNA(Arg) + 65 L-Asparaginyl-tRNA(Asn) + 18 L-Cysteinyl-tRNA(Cys) + 34 L-Glutaminyl-tRNA(Gln) + 18 Glycyl-tRNA(Gly) + 15 L-Histidyl-tRNA(His) + 85 L-Isoleucyl-tRNA(Ile) + 149 L-Leucyl-tRNA(Leu) + 82 L-Lysine-tRNA (Lys) + 16 L-Methionyl-tRNA (Met) + 72 L-Phenylalanyl-tRNA(Phe) + 29 L-Prolyl-tRNA(Pro) + 107 L-Seryl-tRNA(Ser) + 48 L-Threonyl-tRNA(Thr) + 8 L-Tryptophanyl-tRNA(Trp) + 66 L-Valyl-tRNA(Val) + 62 L-Aspartyl-tRNA(Asp) + 66 L-Glutamyl-tRNA(Glu) → 4254 H+ + 4254 Phosphate + 2127 ADP + 2127 GDP + 37 tRNA(Tyr) + 43 tRNA(Ala) + 43 tRNA(Arg) + 65 tRNA(Asn) + 18 tRNA(Cys) + 34 tRNA(Gln) + 18 tRNA(Gly) + 15 tRNA(His) + 85 tRNA(Ile) + 149 tRNA(Leu) + 82 tRNA(Lys) + 16 tRNA(Met) + 72 tRNA(Phe) + 29 tRNA(Pro) + 107 tRNA(Ser) + 48 tRNA(Thr) + 8 tRNA(Trp) + 66 tRNA(Val) + 62 tRNA(Asp) + 66 tRNA (Glu) + PAS_chr1-3_0151_peptide in the cytoplasm. r_PAS_chr1-3_0151_peptide_translation, no gene assigned.
- 1806 H2O + 903 ATP + 903 GTP + 8 L-Tyrosyl-tRNA(Tyr) + 30 L-Alanyl-tRNA(Ala) + 21 L-Arginyl-tRNA(Arg) + 24 L-Asparaginyl-tRNA(Asn) + 2 L-Cysteinyl-tRNA(Cys) + 14 L-Glutaminyl-tRNA(Gln) + 25 Glycyl-tRNA(Gly) + 13 L-Histidyl-tRNA(His) + 34 L-Isoleucyl-tRNA(Ile) + 38 L-Leucyl-tRNA(Leu) + 25 L-Lysine-tRNA (Lys) + 6 L-Methionyl-tRNA (Met) + 16 L-Phenylalanyl-tRNA(Phe) + 19 L-Prolyl-tRNA(Pro) + 59 L-Seryl-tRNA(Ser) + 24 L-Threonyl-tRNA(Thr) + 7 L-Tryptophanyl-tRNA(Trp) + 29 L-Valyl-tRNA(Val) + 30 L-Aspartyl-tRNA(Asp) + 27 L-Glutamyl-tRNA(Glu) → 1806 H+ + 1806 Phosphate + 903 ADP + 903 GDP + 8 tRNA(Tyr) + 30 tRNA(Ala) + 21 tRNA(Arg) + 24 tRNA(Asn) + 2 tRNA(Cys) + 14 tRNA(Gln) + 25 tRNA(Gly) + 13 tRNA(His) + 34 tRNA(Ile) + 38 tRNA(Leu) + 25 tRNA(Lys) + 6 tRNA(Met) + 16 tRNA(Phe) + 19 tRNA(Pro) + 59 tRNA(Ser) + 24 tRNA(Thr) + 7 tRNA(Trp) + 29 tRNA(Val) + 30 tRNA(Asp) + 27 tRNA (Glu) + PAS_chr1-3_0188_peptide in the cytoplasm. r_PAS_chr1-3_0188_peptide_translation, no gene assigned.